One subsystem of AGORA2 Escherichia coli 174750, a genome-scale metabolic model of Escherichia coli 174750, version 2.01: 9 reactions and 10 genes.

1. (S)-3-Hydroxybutanoyl-coa[c] 3-epimerase, EC 5.1.2.3
   (S)-3-hydroxybutanoyl-CoA(4-) ⇌ (R)-3-hydroxybutanoyl-CoA(4-)  (cytosol)
   Genes: (EC174750_RS10820 or EC174750_RS02150) or (EC174750_RS10820 or EC174750_RS02150)
   MetaNetX MNXR6494

2. Acetyl-CoA:acetoacetyl-CoA transferase, reversible, EC 2.8.3.8
   Acetoacetyl-CoA + Acetate ⇌ Acetoacetate + Acetyl-CoA  (cytosol)
   Genes: (EC174750_RS14175 or EC174750_RS11440) and (EC174750_RS11445 or EC174750_RS14175)
   MetaNetX MNXR340

3. (R)-3-Hydroxybutanoate:NAD+ oxidoreductase, EC 1.1.1.30
   (R)-3-hydroxybutyrate + NAD+ ⇌ Acetoacetate + H+ + NADH  (cytosol)
   Genes: EC174750_RS08595
   MetaNetX MNXR943

4. Acetyl-CoA:butyrate-CoA transferase, reversible, EC 2.8.3.8
   Acetate + Butanoyl-CoA ⇌ Acetyl-CoA + Butyrate  (cytosol)
   Genes: (EC174750_RS14175 or EC174750_RS11440) and (EC174750_RS11445 or EC174750_RS14175)
   MetaNetX MNXR980

5. acyl-CoA dehydrogenase (butanoyl-CoA), EC 1.3.3.6, 1.3.8.1, 1.3.8.7
   Butanoyl-CoA + FAD ⇌ crotonoyl-CoA(4-) + FADH2  (cytosol)
   Genes: WP_004019753.1
   MetaNetX MNXR81478

6. glutaryl-CoA dehydrogenase, EC 1.3.8.6
   FAD + glutaryl-CoA(5-) + H+ → crotonoyl-CoA(4-) + CO2 + FADH2  (cytosol)
   MetaNetX MNXR83034

7. malate decarboxylating oxidoreductase (decarboxylating), EC 1.1.1.83
   D-Malate + NAD+ → CO2 + NADH + Pyruvate  (cytosol)
   Genes: EC174750_RS13650 and EC174750_RS13650
   MetaNetX MNXR3382

8. succinate-semialdehyde dehydrogenase (NAD), reversible, EC 1.2.1.16, 1.2.1.24
   H2O + NAD+ + Succinic semialdehyde ⇌ 2 H+ + NADH + Succinate  (cytosol)
   Genes: EC174750_RS14860
   MetaNetX MNXR4909

9. succinate-semialdehyde dehydrogenase (NADP), reversible, EC 1.2.1.16
   H2O + NADP+ + Succinic semialdehyde ⇌ 2 H+ + NADPH + Succinate  (cytosol)
   Genes: EC174750_RS08960
   MetaNetX MNXR4910

Genes: EC174750_RS10820, EC174750_RS02150, EC174750_RS14175, EC174750_RS11440, EC174750_RS11445, WP_004019753.1, EC174750_RS08595, EC174750_RS13650, EC174750_RS14860, EC174750_RS08960

Subsystem: Butanoate metabolism